# Metabolic pathways - Terrilactibacillus sp. S3-3 (part 2 of 3)
KEGG pathway tei01100
Organism: Terrilactibacillus sp. S3-3 (Prokaryotes > Bacteria > Bacilli > Terrilactibacillus)
Genes are placed on KEGG's reference pathway by orthology. The organism may not use every step.
Only part of this genome's gene assignments is listed here.

[Further reactions]
D-Glyceraldehyde 3-phosphate <=> Glycerone phosphate (R01015, EC 5.3.1.1). Catalysed by triosephosphate isomerase (TIM): tpiA (QS257_16470).
D-Fructose 1,6-bisphosphate <=> D-Fructose 6-phosphate. D-Fructose 1,6-bisphosphate + H2O <=> D-Fructose 6-phosphate + Orthophosphate (R00762, EC 3.1.3.11). Catalysed by fructose-1,6-bisphosphatase II: glpX (QS257_19235).
D-Erythrose 4-phosphate + D-Fructose 6-phosphate <=> Sedoheptulose 7-phosphate + D-Glyceraldehyde 3-phosphate. Sedoheptulose 7-phosphate + D-Glyceraldehyde 3-phosphate <=> D-Erythrose 4-phosphate + D-Fructose 6-phosphate (R08575, EC 2.2.1.2). Catalysed by transaldolase: fsa (QS257_19250).
D-Xylulose 5-phosphate <=> D-Ribulose 5-phosphate. D-Ribulose 5-phosphate <=> D-Xylulose 5-phosphate (R01529, EC 5.1.3.1). Catalysed by ribulose-phosphate 3-epimerase: rpe (QS257_13740).
6-(Hydroxymethyl)-7,8-dihydropterin <=> 6-Hydroxymethyl-7,8-dihydropterin diphosphate. ATP + 6-(Hydroxymethyl)-7,8-dihydropterin <=> AMP + 6-Hydroxymethyl-7,8-dihydropterin diphosphate (R03503, EC 2.7.6.3). Catalysed by 2-amino-4-hydroxy-6-hydroxymethyldihydropteridine diphosphokinase: folK (QS257_00670).
6-(Hydroxymethyl)-7,8-dihydropterin <=> Dihydropteroate. 6-(Hydroxymethyl)-7,8-dihydropterin + 4-Aminobenzoate <=> Dihydropteroate + H2O (R03066, EC 2.5.1.15). Catalysed by dihydropteroate synthase: folP (QS257_00660).
6-Hydroxymethyl-7,8-dihydropterin diphosphate <=> Dihydropteroate. 6-Hydroxymethyl-7,8-dihydropterin diphosphate + 4-Aminobenzoate <=> Diphosphate + Dihydropteroate (R03067, EC 2.5.1.15). Catalysed by dihydropteroate synthase: folP.
5'-Methylthioadenosine <=> S-Methyl-5-thio-D-ribose 1-phosphate. 5'-Methylthioadenosine + Orthophosphate <=> Adenine + S-Methyl-5-thio-D-ribose 1-phosphate (R01402, EC 2.4.2.28). Catalysed by purine-nucleoside/S-methyl-5'-thioadenosine phosphorylase / adenosine deaminase: QS257_13940.
5'-Phosphoribosyl-N-formylglycinamide <=> 2-(Formamido)-N1-(5'-phosphoribosyl)acetamidine. ATP + 5'-Phosphoribosyl-N-formylglycinamide + L-Glutamine + H2O <=> ADP + Orthophosphate + 2-(Formamido)-N1-(5'-phosphoribosyl)acetamidine + L-Glutamate (R04463, EC 6.3.5.3). Catalysed by phosphoribosylformylglycinamidine synthase subunit PurS: purS (QS257_04145).
5-Carboxyamino-1-(5-phospho-D-ribosyl)imidazole <=> 1-(5-Phospho-D-ribosyl)-5-amino-4-imidazolecarboxylate (R07405, EC 5.4.99.18). Catalysed by 5-(carboxyamino)imidazole ribonucleotide mutase: purE (QS257_04120).
1-(5-Phospho-D-ribosyl)-5-amino-4-imidazolecarboxylate <=> 1-(5'-Phosphoribosyl)-5-amino-4-(N-succinocarboxamide)-imidazole. ATP + 1-(5-Phospho-D-ribosyl)-5-amino-4-imidazolecarboxylate + L-Aspartate <=> ADP + Orthophosphate + 1-(5'-Phosphoribosyl)-5-amino-4-(N-succinocarboxamide)-imidazole (R04591, EC 6.3.2.6). Catalysed by phosphoribosylaminoimidazole-succinocarboxamide synthase: QS257_04140.
1-(5'-Phosphoribosyl)-5-amino-4-(N-succinocarboxamide)-imidazole <=> 1-(5'-Phosphoribosyl)-5-amino-4-imidazolecarboxamide. 1-(5'-Phosphoribosyl)-5-amino-4-(N-succinocarboxamide)-imidazole <=> Fumarate + 1-(5'-Phosphoribosyl)-5-amino-4-imidazolecarboxamide (R04559, EC 4.3.2.2). Catalysed by adenylosuccinate lyase: purB.
Isopentenyl diphosphate <=> Dimethylallyl diphosphate (R01123, EC 5.3.3.2). Catalysed by isopentenyl-diphosphate Delta-isomerase: fni (QS257_21100).
Pyruvate <=> (S)-2-Acetolactate. (S)-2-Acetolactate + CO2 <=> 2 Pyruvate (R00226, EC 2.2.1.6). Catalysed by acetolactate synthase I/III small subunit: ilvN (QS257_16195).
2-Oxobutanoate <=> (S)-2-Aceto-2-hydroxybutanoate. Pyruvate + 2-Oxobutanoate <=> (S)-2-Aceto-2-hydroxybutanoate + CO2 (R08648, EC 2.2.1.6). Catalysed by acetolactate synthase I/III small subunit: ilvN.
3-Phospho-D-glycerate <=> 2-Phospho-D-glycerate. 2-Phospho-D-glycerate <=> 3-Phospho-D-glycerate (R01518, EC 5.4.2.11). Catalysed by 2,3-bisphosphoglycerate-dependent phosphoglycerate mutase: gpmA (QS257_09950).
L-2-Aminoadipate <=> 2-Oxoadipate. L-2-Aminoadipate + 2-Oxoglutarate <=> 2-Oxoadipate + L-Glutamate (R01939, EC 2.6.1.39). Catalysed by 2-aminoadipate transaminase: QS257_05990.
1-(5-Phospho-D-ribosyl)-ATP <=> Phosphoribosyl-AMP. 1-(5-Phospho-D-ribosyl)-ATP + H2O <=> Phosphoribosyl-AMP + Diphosphate (R04035, EC 3.6.1.31). Catalysed by phosphoribosyl-AMP cyclohydrolase / phosphoribosyl-ATP pyrophosphohydrolase: hisIE (QS257_07360).
Phosphoribosyl-AMP <=> 5-(5-Phospho-D-ribosylaminoformimino)-1-(5-phosphoribosyl)-imidazole-4-carboxamide. Phosphoribosyl-AMP + H2O <=> 5-(5-Phospho-D-ribosylaminoformimino)-1-(5-phosphoribosyl)-imidazole-4-carboxamide (R04037, EC 3.5.4.19). Catalysed by phosphoribosyl-AMP cyclohydrolase / phosphoribosyl-ATP pyrophosphohydrolase: hisIE.
5-(5-Phospho-D-ribosylaminoformimino)-1-(5-phosphoribosyl)-imidazole-4-carboxamide <=> N-(5'-Phospho-D-1'-ribulosylformimino)-5-amino-1-(5''-phospho-D-ribosyl)-4-imidazolecarboxamide (R04640, EC 5.3.1.16). Catalysed by phosphoribosylformimino-5-aminoimidazole carboxamide ribotide isomerase: hisA (QS257_07350).
N-(5'-Phospho-D-1'-ribulosylformimino)-5-amino-1-(5''-phospho-D-ribosyl)-4-imidazolecarboxamide <=> D-erythro-1-(Imidazol-4-yl)glycerol 3-phosphate. N-(5'-Phospho-D-1'-ribulosylformimino)-5-amino-1-(5''-phospho-D-ribosyl)-4-imidazolecarboxamide + L-Glutamine <=> D-erythro-1-(Imidazol-4-yl)glycerol 3-phosphate + 1-(5'-Phosphoribosyl)-5-amino-4-imidazolecarboxamide + L-Glutamate (R04558, EC 4.3.2.10). Catalysed by imidazole glycerol-phosphate synthase subunit HisH: hisH (QS257_07345).
D-erythro-1-(Imidazol-4-yl)glycerol 3-phosphate <=> 3-(Imidazol-4-yl)-2-oxopropyl phosphate. D-erythro-1-(Imidazol-4-yl)glycerol 3-phosphate <=> 3-(Imidazol-4-yl)-2-oxopropyl phosphate + H2O (R03457, EC 4.2.1.19). Catalysed by imidazoleglycerol-phosphate dehydratase: hisB (QS257_07340).
D-Glucono-1,5-lactone 6-phosphate <=> 6-Phospho-D-gluconate. D-Glucono-1,5-lactone 6-phosphate + H2O <=> 6-Phospho-D-gluconate (R02035, EC 3.1.1.31). Catalysed by 6-phosphogluconolactonase: QS257_02870.
Protoporphyrinogen IX <=> Protoporphyrin. Protoporphyrinogen IX + 3 Oxygen <=> Protoporphyrin + 3 Hydrogen peroxide (R03222, EC 1.3.3.4). Catalysed by protoporphyrinogen/coproporphyrinogen III oxidase: hemG (QS257_15595).
Protoporphyrin <=> Heme. Protoporphyrin + Fe2+ <=> Heme + 2 H+ (R00310, EC 4.98.1.1). Catalysed by protoporphyrin/coproporphyrin ferrochelatase: hemH (QS257_15605).
Glyoxylate + L-Glutamate <=> 2-Oxoglutarate + Glycine. Glycine + 2-Oxoglutarate <=> Glyoxylate + L-Glutamate (R00372, EC 2.6.1.-). Catalysed by 2-aminoadipate transaminase: QS257_05990.
Glyoxylate <=> Glycine. L-Alanine + Glyoxylate <=> Pyruvate + Glycine (R00369, EC 2.6.1.-). Catalysed by 2-aminoadipate transaminase: QS257_05990.
3-Ketoglutaryl-[acp] methyl ester <=> 3-Hydroxyglutaryl-[acp] methyl ester. 3-Ketoglutaryl-[acp] methyl ester + NADPH + H+ <=> 3-Hydroxyglutaryl-[acp] methyl ester + NADP+ (R10116, EC 1.1.1.100). Catalysed by 3-oxoacyl-[acyl-carrier protein] reductase: QS257_13165, fabG.
Enoylglutaryl-[acp] methyl ester <=> Glutaryl-[acp] methyl ester. Enoylglutaryl-[acp] methyl ester + NADPH + H+ <=> Glutaryl-[acp] methyl ester + NADP+ (R10118, EC 1.3.1.10). Catalysed by enoyl-[acyl-carrier protein] reductase I: fabI.
3-Ketopimeloyl-[acp] methyl ester <=> 3-Hydroxypimeloyl-[acp] methyl ester. 3-Ketopimeloyl-[acp] methyl ester + NADPH + H+ <=> 3-Hydroxypimeloyl-[acp] methyl ester + NADP+ (R10120, EC 1.1.1.100). Catalysed by 3-oxoacyl-[acyl-carrier protein] reductase: QS257_13165, fabG.
Enoylpimeloyl-[acp] methyl ester <=> Pimeloyl-[acyl-carrier protein] methyl ester. Enoylpimeloyl-[acp] methyl ester + NADPH + H+ <=> Pimeloyl-[acyl-carrier protein] methyl ester + NADP+ (R10122, EC 1.3.1.10). Catalysed by enoyl-[acyl-carrier protein] reductase I: fabI.
Guanosine <=> alpha-D-Ribose 1-phosphate. Guanosine + Orthophosphate <=> Guanine + alpha-D-Ribose 1-phosphate (R02147, EC 2.4.2.1). Catalysed by purine-nucleoside/S-methyl-5'-thioadenosine phosphorylase / adenosine deaminase: QS257_13940.
6,7-Dimethyl-8-(D-ribityl)lumazine <=> Riboflavin. 2 6,7-Dimethyl-8-(D-ribityl)lumazine <=> Riboflavin + 5-Amino-6-(1-D-ribitylamino)uracil (R00066, EC 2.5.1.9). Catalysed by riboflavin synthase: ribE (QS257_06070).
2-Methoxy-6-all-trans-polyprenyl-1,4-benzoquinol <=> 5-Methoxy-2-methyl-3-(all-trans-polyprenyl)benzene-1,4-diol. S-Adenosyl-L-methionine + 2-Methoxy-6-all-trans-polyprenyl-1,4-benzoquinol <=> S-Adenosyl-L-homocysteine + 5-Methoxy-2-methyl-3-(all-trans-polyprenyl)benzene-1,4-diol (R09737, EC 2.1.1.201). Catalysed by demethylmenaquinone methyltransferase / 2-methoxy-6-polyprenyl-1,4-benzoquinol methylase: QS257_10705.
L-Aspartate 4-semialdehyde <=> (2S,4S)-4-Hydroxy-2,3,4,5-tetrahydrodipicolinate. L-Aspartate 4-semialdehyde + Pyruvate <=> (2S,4S)-4-Hydroxy-2,3,4,5-tetrahydrodipicolinate + H2O (R10147, EC 4.3.3.7). Catalysed by 4-hydroxy-tetrahydrodipicolinate synthase: dapA (QS257_13200).
LL-2,6-Diaminoheptanedioate <=> meso-2,6-Diaminoheptanedioate (R02735, EC 5.1.1.7). Catalysed by diaminopimelate epimerase: dapF (QS257_15715).
UDP-glucose <=> UDP-glucuronate. UDP-glucose + H2O + 2 NAD+ <=> UDP-glucuronate + 2 NADH + 2 H+ (R00286, EC 1.1.1.22). Catalysed by UDPglucose 6-dehydrogenase: QS257_18755.
N-Succinyl-LL-2,6-diaminoheptanedioate <=> LL-2,6-Diaminoheptanedioate. N-Succinyl-LL-2,6-diaminoheptanedioate + H2O <=> Succinate + LL-2,6-Diaminoheptanedioate (R02734, EC 3.5.1.18). Catalysed by succinyl-diaminopimelate desuccinylase: QS257_04195.
O-Succinyl-L-homoserine <=> L-Cystathionine. O-Succinyl-L-homoserine + L-Cysteine <=> L-Cystathionine + Succinate (R03260, EC 2.5.1.48). Catalysed by cystathionine gamma-synthase: QS257_03375.
L-Homoserine <=> O-Phospho-L-homoserine. ATP + L-Homoserine <=> ADP + O-Phospho-L-homoserine (R01771, EC 2.7.1.39). Catalysed by homoserine kinase: thrB (QS257_16220).
Cob(II)yrinate a,c diamide <=> Adenosyl cobyrinate a,c diamide. 2 ATP + 2 Cob(II)yrinate a,c diamide + [Reduced NADPH---hemoprotein reductase] <=> 2 Triphosphate + 2 Adenosyl cobyrinate a,c diamide + [Oxidized NADPH---hemoprotein reductase] (R12184, EC 2.5.1.17). Catalysed by cob(I)alamin adenosyltransferase: QS257_05715.
2-(1,2-Epoxy-1,2-dihydrophenyl)acetyl-CoA <=> 2-Oxepin-2(3H)-ylideneacetyl-CoA (R09837, EC 5.3.3.18). Catalysed by 2-(1,2-epoxy-1,2-dihydrophenyl)acetyl-CoA isomerase: QS257_11345.
3-Oxo-5,6-dehydrosuberyl-CoA <=> 5-Carboxy-2-pentenoyl-CoA. 3-Oxo-5,6-dehydrosuberyl-CoA + CoA <=> 5-Carboxy-2-pentenoyl-CoA + Acetyl-CoA (R09839, EC 2.3.1.223). Catalysed by 2-(1,2-epoxy-1,2-dihydrophenyl)acetyl-CoA isomerase: QS257_11345.
(3S)-3-Hydroxyadipyl-CoA <=> 3-Oxoadipyl-CoA. (3S)-3-Hydroxyadipyl-CoA + NAD+ <=> 3-Oxoadipyl-CoA + NADH + H+ (R06941, EC 1.1.1.157). Catalysed by 3-hydroxybutyryl-CoA dehydrogenase: QS257_11280, QS257_12020, QS257_17210.
3-Oxoadipyl-CoA <=> Succinyl-CoA. Succinyl-CoA + Acetyl-CoA <=> CoA + 3-Oxoadipyl-CoA (R00829, EC 2.3.1.16). Catalysed by acetyl-CoA acyltransferase: QS257_15945.
Coproporphyrinogen III <=> Coproporphyrin III. Coproporphyrinogen III + 3 Oxygen <=> Coproporphyrin III + 3 Hydrogen peroxide (R04178, EC 1.3.3.15). Catalysed by protoporphyrinogen/coproporphyrinogen III oxidase: hemG.
Coproporphyrin III <=> Fe-coproporphyrin III. Fe-coproporphyrin III + 2 H+ <=> Coproporphyrin III + Fe2+ (R11329, EC 4.99.1.9). Catalysed by protoporphyrin/coproporphyrin ferrochelatase: hemH.
4-Methyl-2-oxopentanoate + Thiamin diphosphate <=> 3-Methyl-1-hydroxybutyl-ThPP + CO2 (R07601, EC 1.2.4.4). Catalysed by 2-oxoisovalerate dehydrogenase E1 component subunit beta: QS257_10055.
3-Methyl-1-hydroxybutyl-ThPP + Enzyme N6-(lipoyl)lysine <=> [Dihydrolipoyllysine-residue (2-methylpropanoyl)transferase] S-(3-methylbutanoyl)dihydrolipoyllysine + Thiamin diphosphate (R07602, EC 1.2.4.4). Catalysed by 2-oxoisovalerate dehydrogenase E1 component subunit beta: QS257_10055.
D-Fructose 6-phosphate <=> D-Mannose 6-phosphate. D-Mannose 6-phosphate <=> D-Fructose 6-phosphate (R00772, EC 5.3.1.8). Catalysed by mannose-6-phosphate isomerase: manA (QS257_17375).
2-C-Methyl-D-erythritol 4-phosphate <=> 4-(Cytidine 5'-diphospho)-2-C-methyl-D-erythritol. 2-C-Methyl-D-erythritol 4-phosphate + CTP <=> 4-(Cytidine 5'-diphospho)-2-C-methyl-D-erythritol + Diphosphate (R05633, EC 2.7.7.60). Catalysed by 2-C-methyl-D-erythritol 4-phosphate cytidylyltransferase: ispD (QS257_00740).
2-Phospho-4-(cytidine 5'-diphospho)-2-C-methyl-D-erythritol <=> 2-C-Methyl-D-erythritol 2,4-cyclodiphosphate. 2-Phospho-4-(cytidine 5'-diphospho)-2-C-methyl-D-erythritol <=> 2-C-Methyl-D-erythritol 2,4-cyclodiphosphate + CMP (R05637, EC 4.6.1.12). Catalysed by 2-C-methyl-D-erythritol 2,4-cyclodiphosphate synthase: ispF (QS257_00745).
Anthraniloyl-CoA <=> 2-Methylquinolin-4-ol. Anthraniloyl-CoA + 2 Malonyl-CoA <=> 2-Methylquinolin-4-ol + 3 CO2 + 3 CoA (R12049, EC 2.3.1.-). Catalysed by acyl carrier protein: acpP (QS257_13665).
2-Dehydropantoate <=> (R)-Pantoate. (R)-Pantoate + NADP+ <=> 2-Dehydropantoate + NADPH + H+ (R02472, EC 1.1.1.169). Catalysed by 2-dehydropantoate 2-reductase: QS257_03065.
7-Cyano-7-carbaguanine <=> 7-Aminomethyl-7-carbaguanine. 7-Aminomethyl-7-carbaguanine + 2 NADP+ <=> 7-Cyano-7-carbaguanine + 2 NADPH + 2 H+ (R07605, EC 1.7.1.13). Catalysed by 7-cyano-7-deazaguanine reductase: queF (QS257_11850).
2-Dehydro-3-deoxy-D-arabino-heptonate 7-phosphate <=> 3-Dehydroquinate. 2-Dehydro-3-deoxy-D-arabino-heptonate 7-phosphate <=> 3-Dehydroquinate + Orthophosphate (R03083, EC 4.2.3.4). Catalysed by 3-dehydroquinate synthase: QS257_10730.
3-Dehydroquinate <=> 3-Dehydroshikimate. 3-Dehydroquinate <=> 3-Dehydroshikimate + H2O (R03084, EC 4.2.1.10). Catalysed by 3-dehydroquinate dehydratase II: aroQ (QS257_09460).
3-Dehydroshikimate <=> Shikimate. Shikimate + NADP+ <=> 3-Dehydroshikimate + NADPH + H+ (R02413, EC 1.1.1.25). Catalysed by shikimate dehydrogenase: aroE (QS257_08545).
Shikimate <=> Shikimate 3-phosphate. ATP + Shikimate <=> ADP + Shikimate 3-phosphate (R02412, EC 2.7.1.71). Catalysed by shikimate kinase: QS257_09070.
Acetate <=> Acetyl-CoA. ATP + Acetate + CoA <=> AMP + Diphosphate + Acetyl-CoA (R00235, EC 6.2.1.1). Catalysed by acetyl-CoA synthetase: QS257_19960.
D-Glucose 1-phosphate <=> UDP-glucose. UTP + D-Glucose 1-phosphate <=> Diphosphate + UDP-glucose (R00289, EC 2.7.7.9). Catalysed by UTP--glucose-1-phosphate uridylyltransferase: galU (QS257_18750).
10-Formyltetrahydrofolate <=> 5,10-Methenyltetrahydrofolate. 5,10-Methenyltetrahydrofolate + H2O <=> 10-Formyltetrahydrofolate + H+ (R01655, EC 3.5.4.9). Catalysed by methylenetetrahydrofolate dehydrogenase (NADP+) / methenyltetrahydrofolate cyclohydrolase: folD (QS257_09550).
5,10-Methenyltetrahydrofolate <=> 5,10-Methylenetetrahydrofolate. 5,10-Methylenetetrahydrofolate + NADP+ <=> 5,10-Methenyltetrahydrofolate + NADPH (R01220, EC 1.5.1.5). Catalysed by methylenetetrahydrofolate dehydrogenase (NADP+) / methenyltetrahydrofolate cyclohydrolase: folD.
Cadaverine <=> 5-Aminopentanal. Cadaverine + 2-Oxoglutarate <=> 5-Aminopentanal + L-Glutamate (R12214, EC 2.6.1.82). Catalysed by putrescine aminotransferase: QS257_20750.
Adenosine <=> Inosine. Adenosine + H2O <=> Inosine + Ammonia (R01560, EC 3.5.4.4). Catalysed by purine-nucleoside/S-methyl-5'-thioadenosine phosphorylase / adenosine deaminase: QS257_13940.
Inosine <=> Hypoxanthine. Inosine + Orthophosphate <=> Hypoxanthine + alpha-D-Ribose 1-phosphate (R01863, EC 2.4.2.1). Catalysed by purine-nucleoside/S-methyl-5'-thioadenosine phosphorylase / adenosine deaminase: QS257_13940.
Thiamine <=> Thiamin diphosphate. ATP + Thiamine <=> AMP + Thiamin diphosphate (R00619, EC 2.7.6.2). Catalysed by thiamine pyrophosphokinase: QS257_13735.
2-trans,6-trans-Farnesal <=> Farnesoic acid. 2-trans,6-trans-Farnesal + NAD+ + H2O <=> Farnesoic acid + NADH + H+ (R08146, EC 1.2.1.3). Catalysed by aldehyde dehydrogenase (NAD+): QS257_04110.
3-Ureidopropionate <=> beta-Alanine. 3-Ureidopropionate + H2O <=> beta-Alanine + CO2 + Ammonia (R00905, EC 3.5.1.6). Catalysed by beta-ureidopropionase / N-carbamoyl-L-amino-acid hydrolase: QS257_12360.
(R)-3-Ureidoisobutyrate <=> (R)-3-Amino-2-methylpropanoate. (R)-3-Ureidoisobutyrate + H2O <=> (R)-3-Amino-2-methylpropanoate + CO2 + Ammonia (R04666, EC 3.5.1.6). Catalysed by beta-ureidopropionase / N-carbamoyl-L-amino-acid hydrolase: QS257_12360.
L-Glutamine <=> Carbamoyl phosphate. 2 ATP + L-Glutamine + HCO3- + H2O <=> 2 ADP + Orthophosphate + L-Glutamate + Carbamoyl phosphate (R00575, EC 6.3.5.5). Catalysed by carbamoyl-phosphate synthase small subunit: QS257_13870.
(S)-Dihydroorotate <=> Orotate. (S)-Dihydroorotate + NAD+ <=> Orotate + H+ + NADH (R01869, EC 1.3.1.14). Catalysed by dihydroorotate dehydrogenase (NAD+) catalytic subunit: QS257_13855.
Orotate + 5-Phospho-alpha-D-ribose 1-diphosphate <=> Orotidine 5'-phosphate. Orotidine 5'-phosphate + Diphosphate <=> Orotate + 5-Phospho-alpha-D-ribose 1-diphosphate (R01870, EC 2.4.2.10). Catalysed by orotate phosphoribosyltransferase: pyrE (QS257_13845).
4-Imidazolone-5-propanoate <=> N-Formimino-L-glutamate. 4-Imidazolone-5-propanoate + H2O <=> N-Formimino-L-glutamate (R02288, EC 3.5.2.7). Catalysed by imidazolonepropionase: QS257_12320.
7,8-Diaminononanoate <=> Dethiobiotin. ATP + 7,8-Diaminononanoate + CO2 <=> ADP + Orthophosphate + Dethiobiotin (R03182, EC 6.3.3.3). Catalysed by dethiobiotin synthetase: bioD (QS257_02790).
L-Serine <=> O-Acetyl-L-serine. L-Serine + Acetyl-CoA <=> O-Acetyl-L-serine + CoA (R00586, EC 2.3.1.30). Catalysed by serine O-acetyltransferase: cysE (QS257_00755).
dTDP <=> dTTP. ATP + dTDP <=> ADP + dTTP (R02093, EC 2.7.4.6). Catalysed by nucleoside-diphosphate kinase: ndk.
Ammonia <=> L-Glutamine. ATP + L-Glutamate + Ammonia <=> ADP + Orthophosphate + L-Glutamine (R00253, EC 6.3.1.2). Catalysed by glutamine synthetase: glnA (QS257_12950).
Chorismate <=> Anthranilate. Chorismate + Ammonia <=> Anthranilate + Pyruvate + H2O (R00985, EC 4.1.3.27). Catalysed by anthranilate synthase component II: QS257_17600.
Chorismate <=> Anthranilate. Chorismate + L-Glutamine <=> Anthranilate + Pyruvate + L-Glutamate (R00986, EC 4.1.3.27). Catalysed by anthranilate synthase component II: QS257_17600.
(2R)-3-Sulfolactate <=> 3-Sulfopyruvate. (2R)-3-Sulfolactate + NAD+ <=> 3-Sulfopyruvate + NADH + H+ (R07136, EC 1.1.1.37). Catalysed by malate dehydrogenase: mdh.
3-Oxopropanoate <=> Acetyl-CoA. 3-Oxopropanoate + CoA + NAD+ <=> Acetyl-CoA + CO2 + NADH + H+ (R00705, EC 1.2.1.18, 1.2.1.27). Catalysed by malonate-semialdehyde dehydrogenase (acetylating) / methylmalonate-semialdehyde dehydrogenase: QS257_02340.
3-Oxopropanoate <=> Acetyl-CoA. 3-Oxopropanoate + CoA + NADP+ <=> Acetyl-CoA + CO2 + NADPH + H+ (R00706, EC 1.2.1.18). Catalysed by malonate-semialdehyde dehydrogenase (acetylating) / methylmalonate-semialdehyde dehydrogenase: QS257_02340.
Pantothenate <=> D-4'-Phosphopantothenate. ATP + Pantothenate <=> ADP + D-4'-Phosphopantothenate (R03018, EC 2.7.1.33). Catalysed by type I pantothenate kinase: coaA (QS257_01185).
Dephospho-CoA <=> CoA. ATP + Dephospho-CoA <=> ADP + CoA (R00130, EC 2.7.1.24). Catalysed by dephospho-CoA kinase: coaE (QS257_07570).
Acetyl-CoA + Malonyl-[acyl-carrier protein] <=> Acetoacetyl-[acp]. Acetyl-CoA + Malonyl-[acyl-carrier protein] <=> Acetoacetyl-[acp] + CoA + CO2 (R10707, EC 2.3.1.180). Catalysed by 3-oxoacyl-[acyl-carrier-protein] synthase III: QS257_15180.
L-Serine <=> Pyruvate. L-Serine <=> Pyruvate + Ammonia (R00220, EC 4.3.1.17). Catalysed by L-serine dehydratase: sdaAB (QS257_13710).
3-Aminopropanal <=> beta-Alanine. 3-Aminopropanal + NAD+ + H2O <=> beta-Alanine + NADH + H+ (R00904, EC 1.2.1.3). Catalysed by aldehyde dehydrogenase (NAD+): QS257_04110.
8-Amino-7-(carboxyamino)nonanoate <=> Dethiobiotin. 8-Amino-7-(carboxyamino)nonanoate + ATP <=> Dethiobiotin + ADP + Orthophosphate (R12934, EC 6.3.3.3). Catalysed by dethiobiotin synthetase: bioD.
D-Glucose 1-phosphate <=> dTDP-glucose. dTTP + D-Glucose 1-phosphate <=> Diphosphate + dTDP-glucose (R02328, EC 2.7.7.24). Catalysed by glucose-1-phosphate thymidylyltransferase: rfbA (QS257_18645).
UDP <=> UTP. ATP + UDP <=> ADP + UTP (R00156, EC 2.7.4.6). Catalysed by nucleoside-diphosphate kinase: ndk.
CTP <=> CDP. ATP + CDP <=> ADP + CTP (R00570, EC 2.7.4.6). Catalysed by nucleoside-diphosphate kinase: ndk.
Agmatine <=> Putrescine. Agmatine + H2O <=> Putrescine + Urea (R01157, EC 3.5.3.11). Catalysed by agmatinase: speB (QS257_17960).
N4-Acetylaminobutanal <=> 4-Acetamidobutanoate. N4-Acetylaminobutanal + NAD+ + H2O <=> 4-Acetamidobutanoate + NADH + H+ (R05050, EC 1.2.1.3). Catalysed by aldehyde dehydrogenase (NAD+): QS257_04110.
Adenylyl sulfate <=> 3'-Phosphoadenylyl sulfate. ATP + Adenylyl sulfate <=> ADP + 3'-Phosphoadenylyl sulfate (R00509, EC 2.7.1.25). Catalysed by adenylylsulfate kinase: cysC (QS257_11470).
2-Oxo-2,3-dihydrofuran-5-acetate <=> 3-Oxoadipate. 2-Oxo-2,3-dihydrofuran-5-acetate + H2O <=> 3-Oxoadipate (R02991, EC 3.1.1.24). Catalysed by 3-oxoadipate enol-lactonase: QS257_18800.
1-Acyl-sn-glycerol 3-phosphate <=> Phosphatidate. Phosphatidate + CoA <=> 1-Acyl-sn-glycerol 3-phosphate + Acyl-CoA (R02241, EC 2.3.1.51). Catalysed by 1-acyl-sn-glycerol-3-phosphate acyltransferase: QS257_10645.
2,5-Dioxopentanoate <=> 2-Oxoglutarate. 2,5-Dioxopentanoate + NADP+ + H2O <=> 2-Oxoglutarate + NADPH + H+ (R00264, EC 1.2.1.3). Catalysed by aldehyde dehydrogenase (NAD+): QS257_04110.
L-Ornithine <=> L-Glutamate 5-semialdehyde. L-Ornithine + 2-Oxoglutarate <=> L-Glutamate 5-semialdehyde + L-Glutamate (R00667, EC 2.6.1.13). Catalysed by ornithine--oxo-acid transaminase: QS257_15265.
Prephenate <=> Phenylpyruvate. Prephenate <=> Phenylpyruvate + H2O + CO2 (R01373, EC 4.2.1.51). Catalysed by prephenate dehydratase: QS257_09745, QS257_09750.
4-Aminobutanoate <=> Succinate semialdehyde. 4-Aminobutanoate + 2-Oxoglutarate <=> Succinate semialdehyde + L-Glutamate (R01648, EC 2.6.1.19). Catalysed by 4-aminobutyrate aminotransferase: QS257_02945.
Phosphatidate <=> CDP-diacylglycerol. CTP + Phosphatidate <=> Diphosphate + CDP-diacylglycerol (R01799, EC 2.7.7.41). Catalysed by phosphatidate cytidylyltransferase: QS257_13305.
Dihydrolipoylprotein <=> Enzyme N6-(dihydrolipoyl)lysine. Dihydrolipoylprotein + Lipoyl-carrier protein E2 <=> Glycine cleavage system H + Enzyme N6-(dihydrolipoyl)lysine (R12432, EC 2.3.1.204). Catalysed by lipoyl-[GcvH]:protein N-lipoyltransferase: QS257_19390.
L-Arogenate <=> L-Phenylalanine. L-Arogenate <=> L-Phenylalanine + H2O + CO2 (R00691, EC 4.2.1.51). Catalysed by prephenate dehydratase: QS257_09745, QS257_09750.
Starch <=> D-Glucose 1-phosphate. Starch + Orthophosphate <=> Amylose + D-Glucose 1-phosphate (R02111, EC 2.4.1.1). Catalysed by glycogen phosphorylase: glgP (QS257_09280).
D-Ribose 5-phosphate + D-Glyceraldehyde 3-phosphate + L-Glutamine <=> Pyridoxal phosphate. D-Ribose 5-phosphate + D-Glyceraldehyde 3-phosphate + L-Glutamine <=> Pyridoxal phosphate + L-Glutamate + 3 H2O + Orthophosphate (R10089, EC 4.3.3.6). Catalysed by pyridoxal 5'-phosphate synthase pdxT subunit: pdxT (QS257_00105).
3-Oxostearoyl-[acp] <=> (3R)-3-Hydroxyoctadecanoyl-[acyl-carrier protein]. 3-Oxostearoyl-[acp] + NADPH + H+ <=> (3R)-3-Hydroxyoctadecanoyl-[acyl-carrier protein] + NADP+ (R07763, EC 1.1.1.100). Catalysed by 3-oxoacyl-[acyl-carrier protein] reductase: QS257_13165, fabG.
(2E)-Octadecenoyl-[acp] <=> Octadecanoyl-[acyl-carrier protein]. (2E)-Octadecenoyl-[acp] + NADH + H+ <=> Octadecanoyl-[acyl-carrier protein] + NAD+ (R07765, EC 1.3.1.9). Catalysed by enoyl-[acyl-carrier protein] reductase I: fabI.
Retinol <=> Retinal. Retinol + NAD+ <=> Retinal + NADH + H+ (R02124, EC 1.1.1.1). Catalysed by S-(hydroxymethyl)glutathione dehydrogenase / alcohol dehydrogenase: QS257_10850.
CoA <=> Acyl-carrier protein. CoA + Apo-[acyl-carrier protein] <=> Adenosine 3',5'-bisphosphate + Acyl-carrier protein (R01625, EC 2.7.8.7). Catalysed by holo-[acyl-carrier protein] synthase: acpS (QS257_03585).
Acetoacetyl-CoA <=> Acetoacetate. Succinyl-CoA + Acetoacetate <=> Succinate + Acetoacetyl-CoA (R00410, EC 2.8.3.5). Catalysed by 3-oxoacid CoA-transferase subunit A: QS257_11300.
Acetoacetyl-CoA <=> (S)-3-Hydroxybutanoyl-CoA. (S)-3-Hydroxybutanoyl-CoA + NADP+ <=> Acetoacetyl-CoA + NADPH + H+ (R01976, EC 1.1.1.157). Catalysed by 3-hydroxybutyryl-CoA dehydrogenase: QS257_11280, QS257_12020, QS257_17210.
3-Oxopropanoate <=> beta-Alanine. beta-Alanine + 2-Oxoglutarate <=> 3-Oxopropanoate + L-Glutamate (R00908, EC 2.6.1.19). Catalysed by 4-aminobutyrate aminotransferase: QS257_02945.
